A KEGG organism pathway
Organism: Pectobacterium carotovorum subsp. carotovorum PC1 (Prokaryotes > Bacteria > Enterobacteria > Pectobacterium)
The steps and any description are KEGG's general ones. This genome's genes are matched to them by orthology.

[Reaction sequence 1]
(1) Acetyl-CoA + Oxaloacetate <=> Citrate. Citrate + CoA <=> Acetyl-CoA + H2O + Oxaloacetate (R00351, EC 2.3.3.1). Catalysed by citrate synthase: PC1_3911, PC1_1231.
(2) Citrate <=> Isocitrate. Citrate <=> cis-Aconitate + H2O (R01325, EC 4.2.1.3). Catalysed by aconitate hydratase: PC1_2373; aconitate hydratase 2 / 2-methylisocitrate dehydratase: PC1_3553. Then: Isocitrate <=> cis-Aconitate + H2O (R01900, EC 4.2.1.3). Catalysed by aconitate hydratase: PC1_2373; aconitate hydratase 2 / 2-methylisocitrate dehydratase: PC1_3553. Alternatively: Citrate <=> Isocitrate (R01324, EC 4.2.1.3). Catalysed by aconitate hydratase: PC1_2373; aconitate hydratase 2 / 2-methylisocitrate dehydratase: PC1_3553.
(3) Isocitrate => 2-Oxoglutarate. Isocitrate + NADP+ <=> Oxalosuccinate + NADPH + H+ (R01899, EC 1.1.1.42). Catalysed by isocitrate dehydrogenase: PC1_1872. Then: Oxalosuccinate <=> 2-Oxoglutarate + CO2 (R00268, EC 1.1.1.42). Catalysed by isocitrate dehydrogenase: PC1_1872. Alternatively: Isocitrate + NADP+ <=> 2-Oxoglutarate + CO2 + NADPH + H+ (R00267, EC 1.1.1.42). Catalysed by isocitrate dehydrogenase: PC1_1872.
(4) 2-Oxoglutarate + Enzyme N6-(lipoyl)lysine => [Dihydrolipoyllysine-residue succinyltransferase] S-succinyldihydrolipoyllysine. 2-Oxoglutarate + Thiamin diphosphate <=> 3-Carboxy-1-hydroxypropyl-ThPP + CO2 (R00621, EC 1.2.4.2). Catalysed by 2-oxoglutarate dehydrogenase E1 component: PC1_1236. Then: 3-Carboxy-1-hydroxypropyl-ThPP + Enzyme N6-(lipoyl)lysine <=> [Dihydrolipoyllysine-residue succinyltransferase] S-succinyldihydrolipoyllysine + Thiamin diphosphate (R03316, EC 1.2.4.2). Catalysed by 2-oxoglutarate dehydrogenase E1 component: PC1_1236. Alternatively: 2-Oxoglutarate + Enzyme N6-(lipoyl)lysine <=> [Dihydrolipoyllysine-residue succinyltransferase] S-succinyldihydrolipoyllysine + CO2 (R01700, EC 1.2.4.2). Catalysed by 2-oxoglutarate dehydrogenase E1 component: PC1_1236.
(5) [Dihydrolipoyllysine-residue succinyltransferase] S-succinyldihydrolipoyllysine <=> Succinyl-CoA + Enzyme N6-(dihydrolipoyl)lysine. Succinyl-CoA + Enzyme N6-(dihydrolipoyl)lysine <=> CoA + [Dihydrolipoyllysine-residue succinyltransferase] S-succinyldihydrolipoyllysine (R02570, EC 2.3.1.61). Catalysed by 2-oxoglutarate dehydrogenase E2 component (dihydrolipoamide succinyltransferase): PC1_1237.
(6) Enzyme N6-(dihydrolipoyl)lysine <=> Enzyme N6-(lipoyl)lysine. Enzyme N6-(dihydrolipoyl)lysine + NAD+ <=> Enzyme N6-(lipoyl)lysine + NADH + H+ (R07618, EC 1.8.1.4). Catalysed by dihydrolipoyl dehydrogenase: PC1_3566.
(7) Succinyl-CoA <=> Succinate. ATP + Succinate + CoA <=> ADP + Orthophosphate + Succinyl-CoA (R00405, EC 6.2.1.5). Catalysed by succinyl-CoA synthetase alpha subunit: PC1_1239; succinyl-CoA synthetase beta subunit: PC1_1238.
(8) Succinate <=> Fumarate. Quinone + Succinate <=> Hydroquinone + Fumarate (R02164, EC 1.3.5.1). Catalysed by succinate dehydrogenase flavoprotein subunit: PC1_1234; succinate dehydrogenase iron-sulfur subunit: PC1_1235; succinate dehydrogenase cytochrome b subunit: PC1_1232; succinate dehydrogenase membrane anchor subunit: PC1_1233; succinate dehydrogenase flavoprotein subunit: PC1_3758; succinate dehydrogenase iron-sulfur subunit: PC1_3759; succinate dehydrogenase subunit C: PC1_3760; succinate dehydrogenase subunit D: PC1_3761.
(9) Fumarate <=> (S)-Malate. (S)-Malate <=> Fumarate + H2O (R01082, EC 4.2.1.2). Catalysed by fumarate hydratase, class I: PC1_0786; fumarate hydratase, class II: PC1_2040.
(10) (S)-Malate => Oxaloacetate. (S)-Malate + NAD+ <=> Oxaloacetate + NADH + H+ (R00342, EC 1.1.1.37). Catalysed by malate dehydrogenase: PC1_0553. Alternatively: (S)-Malate + Quinone <=> Oxaloacetate + Hydroquinone (R00361, EC 1.1.5.4). Catalysed by malate dehydrogenase (quinone): PC1_2825.

[Reaction sequence 2]
(1) Pyruvate + Thiamin diphosphate => 2-(alpha-Hydroxyethyl)thiamine diphosphate. Pyruvate + Thiamin diphosphate <=> 2-(alpha-Hydroxyethyl)thiamine diphosphate + CO2 (R00014, EC 1.2.4.1). Catalysed by pyruvate dehydrogenase E1 component: PC1_3568.
(2) 2-(alpha-Hydroxyethyl)thiamine diphosphate + Enzyme N6-(lipoyl)lysine <=> [Dihydrolipoyllysine-residue acetyltransferase] S-acetyldihydrolipoyllysine + Thiamin diphosphate (R03270, EC 1.2.4.1). Catalysed by pyruvate dehydrogenase E1 component: PC1_3568.
(3) [Dihydrolipoyllysine-residue acetyltransferase] S-acetyldihydrolipoyllysine <=> Acetyl-CoA + Enzyme N6-(dihydrolipoyl)lysine. Acetyl-CoA + Enzyme N6-(dihydrolipoyl)lysine <=> CoA + [Dihydrolipoyllysine-residue acetyltransferase] S-acetyldihydrolipoyllysine (R02569, EC 2.3.1.12). Catalysed by pyruvate dehydrogenase E2 component (dihydrolipoyllysine-residue acetyltransferase): PC1_3567.
* Alternative to steps 1-3: Pyruvate => Acetyl-CoA. Pyruvate + CoA + NAD+ <=> Acetyl-CoA + CO2 + NADH + H+ (R00209, EC 1.2.1.104). Catalysed by pyruvate dehydrogenase E1 component: PC1_3568; dihydrolipoyl dehydrogenase: PC1_3566; pyruvate dehydrogenase E2 component (dihydrolipoyllysine-residue acetyltransferase): PC1_3567. Alternatively: 2 Reduced ferredoxin + Acetyl-CoA + CO2 + 2 H+ <=> 2 Oxidized ferredoxin + Pyruvate + CoA (R01196, EC 1.2.7.1). Catalysed by pyruvate-ferredoxin/flavodoxin oxidoreductase: PC1_0698. Alternatively: Pyruvate + CoA + Oxidized flavodoxin <=> Acetyl-CoA + CO2 + Reduced flavodoxin (R10866, EC 1.2.8.1). Catalysed by pyruvate-ferredoxin/flavodoxin oxidoreductase: PC1_0698.
(4) Enzyme N6-(dihydrolipoyl)lysine <=> Enzyme N6-(lipoyl)lysine. Reaction R07618 (PC1_3566), as in step 6 of reaction sequence 1.

[Further reactions]
* Oxaloacetate => Phosphoenolpyruvate. ATP + Oxaloacetate <=> ADP + Phosphoenolpyruvate + CO2 (R00341, EC 4.1.1.49). Catalysed by phosphoenolpyruvate carboxykinase (ATP): PC1_3896.

The pathway described above: Citrate cycle (TCA cycle) - Pectobacterium carotovorum subsp. carotovorum PC1
KEGG pathway pct00020
Class: Metabolism > Carbohydrate metabolism

[Modules complete in this genome]
* Citrate cycle, first carbon oxidation, oxaloacetate => 2-oxoglutarate (M00010)
* Citrate cycle, second carbon oxidation, 2-oxoglutarate => oxaloacetate (M00011)
* Gluconeogenesis, oxaloacetate => fructose-6P (M00003)
* Citrate cycle (TCA cycle, Krebs cycle) (M00009)
* Pyruvate oxidation, pyruvate => acetyl-CoA (M00307)
